One subsystem of ModelinRefCondition_db4p (SystemsBioinformatics/cbmpy), a genome-scale metabolic model of an organism or community that the file does not name: 3 reactions.
The model file names no subsystems; reactions are grouped by the subsystem or pathway that their identifiers have in BiGG, VMH, KEGG or MetaCyc, so a group may be only a fragment of its pathway.

- H+ + Malonyl-[acyl-carrier protein] + Acetyl-ACP => CO2 + Acetoacetyl-ACP + acyl carrier protein in the cytosol. beta-ketoacyl-ACP synthase (EC 2.3.1.-, 2.3.1.179, 2.3.1.180), no gene assigned.
- acyl carrier protein + Malonyl-CoA <=> Malonyl-[acyl-carrier protein] + Coenzyme A in the cytosol. Malonyl-CoA-ACP transacylase (EC 2.3.1.-, 2.3.1.0, 2.3.1.39), no gene assigned.
- H+ + Malonyl-[acyl-carrier protein] + Acetyl-CoA => CO2 + Acetoacetyl-ACP + Coenzyme A in the cytosol. beta-ketoacyl-ACP synthase (2) (EC 2.3.1.180), no gene assigned.

Subsystem: Membrane Lipid Metabolism